Thiamine metabolism in an organism or community that the file does not name
Subsystem of Microcystis_SEED_model (TZhang-ui/cyanobacteria-thermal-boundaries), a genome-scale metabolic model of an organism or community that the file does not name. It holds 6 reactions and 5 genes.
The model file names no subsystems; reactions are grouped by the subsystem or pathway that their identifiers have in BiGG, VMH, KEGG or MetaCyc, so a group may be only a fragment of its pathway.

reaction | equation | compartment | EC | gene rule | PMID
rxn02484_c0: ATP:4-amino-5-hydroxymethyl-2-methylpyrimidine 5-phosphotransferase | ATP + Toxopyrimidine <-> ADP + H+ + 4-Amino-5-phosphomethyl-2-methylpyrimidine | cytosol_0 | 2.7.1.49 | O53_4536 | -
rxn03108_c0: ATP:4-amino-2-methyl-5-phosphomethylpyrimidine phosphotransferase | ATP + H+ + 4-Amino-5-phosphomethyl-2-methylpyrimidine <-> ADP + 4-Amino-2-methyl-5-diphosphomethylpyrimidine | cytosol_0 | 2.7.4.7 | O53_4536 | -
rxn02305_c0: 2 methyl 4 amino 5 hydroxymethylpyrimidine diphosphate 4 methyl 5 2 phosphoethyl thiazole 2 methyl 4 aminopyridine 5 methenyltransferase | 4-Methyl-5--2-phosphoethyl-thiazole + 4-Amino-2-methyl-5-diphosphomethylpyrimidine <-> PPi + Thiamine phosphate | cytosol_0 | 2.5.1.3 | O53_5109 | -
rxn00438_c0: ATP:thiamin-phosphate phosphotransferase | ATP + H+ + Thiamine phosphate <-> ADP + TPP | cytosol_0 | 2.7.4.16 | O53_5134 | -
rxn07295_c0: glycine oxidase | Glycine -> 3 H+ + Iminoglycine | cytosol_0 | 1.4.3.19 | O53_3731 | -
rxn03909_c0: 1-Deoxy-D-xylulose-5-phosphate pyruvate-lyase (carboxylating) | Pyruvate + H+ + Glyceraldehyde3-phosphate -> CO2 + 1-deoxy-D-xylulose5-phosphate | cytosol_0 | 2.2.1.7 | O53_3328 | -

Genes: O53_5109, O53_4536, O53_3731, O53_3328, O53_5134